Glycolysis in Yarrowia lipolytica
Subsystem of v4.1.2 (Halion1/dFBA-Y.lipo), a genome-scale metabolic model of Yarrowia lipolytica. It holds 68 reactions and 49 genes.

1. 3-methyl-2-oxobutanoate decarboxylase (y000062), EC 4.1.1.-, 4.1.1.1, 4.1.1.43, 4.1.1.74
   3-methyl-2-oxobutanoate + H+ -> CO2 + isobutyraldehyde  (cytoplasm)
   Genes: YALI0D06930g or YALI0D10131g
   Evidence: PMID 12902239

2. aldehyde dehydrogenase (isobutyl alcohol, NAD) (y000182), EC 1.1.1.-, 1.1.1.1, 1.1.1.284
   H+ + isobutyraldehyde + NADH -> isobutanol + NAD  (cytoplasm)
   Genes: YALI0A15147g or YALI0A16379g or YALI0D25630g or YALI0E07766g or YALI0E17787g or YALI0F09603g
   Evidence: PMID 12702265
   Note: Reaction included due to orthology with S. cerevisiae gene, added by getModelFromHomology

3. 3-methyl-2-oxopentanoate decarboxylase (y000064), EC 4.1.1.-, 4.1.1.1, 4.1.1.43, 4.1.1.74
   (S)-3-methyl-2-oxopentanoate + H+ -> 2-methylbutanal + CO2  (cytoplasm)
   Genes: YALI0D06930g or YALI0D10131g
   Evidence: PMID 12902239
   KEGG R03894

4. aldehyde dehydrogenase (2-methylbutanol, NAD) (y000166), EC 1.1.1.-, 1.1.1.1, 1.1.1.284
   2-methylbutanal + H+ + NADH -> 2-methylbutanol + NAD  (cytoplasm)
   Genes: YALI0A15147g or YALI0A16379g or YALI0D25630g or YALI0E07766g or YALI0E17787g or YALI0F09603g
   Evidence: PMID 12702265
   Note: Reaction included due to orthology with S. cerevisiae gene, added by getModelFromHomology

5. aldehyde dehydrogenase (2-methylbutanol, NADP) (y000168), EC 1.1.1.-, 1.1.1.2
   2-methylbutanal + H+ + NADPH -> 2-methylbutanol + NADP(+)  (cytoplasm)
   Genes: YALI0A15906g or YALI0B07117g or YALI0B21780g or YALI0C09119g or YALI0C13508g or YALI0D04092g or YALI0E18348g or YALI0F06974g or YALI0F18590g
   Evidence: PMID 12210903, 12423374
   Note: Reaction included due to bidirectional BLAST with S. cerevisiae gene, added by getModelFromHomology

6. aldehyde dehydrogenase (acetaldehyde, NADP) (y000173), EC 1.2.1.4
   acetaldehyde + H2O + NADP(+) -> acetate + 2 H+ + NADPH  (cytoplasm)
   Genes: YALI0C03025g or YALI0D07942g or YALI0E00264g or YALI0F04444g
   Evidence: PMID 15256563
   KEGG R00711
   Note: Reaction included due to orthology with S. cerevisiae gene, added by getModelFromHomology

7. acetyl-CoA synthetase (y000112), EC 6.2.1.1
   acetate + ATP + CoA -> acetyl-CoA + AMP + diphosphate  (cytoplasm)
   Genes: YALI0F05962g
   Evidence: PMID 8910545
   KEGG R00235
   Note: Reaction included due to bidirectional BLAST with S. cerevisiae gene, added by getModelFromHomology

8. aldehyde dehydrogenase (indole-3-acetaldehyde, NADP) (y000177), EC 1.2.1.4
   H2O + indol-3-ylacetaldehyde + NADP(+) -> 2 H+ + indole-3-acetate + NADPH  (cytoplasm)
   Genes: YALI0C03025g or YALI0D07942g or YALI0E00264g or YALI0F04444g
   Note: Reaction included due to orthology with S. cerevisiae gene, added by getModelFromHomology

9. 4-methyl-2-oxopentanoate decarboxylase (y000072), EC 4.1.1.-
   4-methyl-2-oxopentanoate + H+ -> 3-methylbutanal + CO2  (cytoplasm)
   Genes: YALI0D10131g
   Evidence: PMID 12902239
   Note: Reaction included due to bidirectional BLAST with S. cerevisiae gene, added by getModelFromHomology

10. aldehyde dehydrogenase (isoamyl alcohol, NAD) (y000179), EC 1.1.1.-, 1.1.1.1, 1.1.1.284
   3-methylbutanal + H+ + NADH -> isoamylol + NAD  (cytoplasm)
   Genes: YALI0A15147g or YALI0A16379g or YALI0D25630g or YALI0E07766g or YALI0E17787g or YALI0F09603g
   Evidence: PMID 12702265
   KEGG R05685
   Note: Reaction included due to orthology with S. cerevisiae gene, added by getModelFromHomology

11. acetyl-CoA synthetase nuclear (y000114), EC 6.2.1.1
   ATP + CoA + acetate -> acetyl-CoA + AMP + diphosphate  (nucleus)
   Genes: YALI0F05962g
   Evidence: PMID 16857587
   KEGG R00235
   Note: Reaction included due to bidirectional BLAST with S. cerevisiae gene, added by getModelFromHomology

12. mitochondrial alcohol dehydrogenase (y000165), EC 1.1.1.1
   acetaldehyde + H+ + NADH -> ethanol + NAD  (mitochondrion)
   Genes: YALI0A15147g or YALI0A16379g or YALI0D25630g or YALI0E07766g or YALI0E17787g
   Evidence: PMID 12499363
   KEGG R00754
   Note: Reaction included due to orthology with S. cerevisiae gene, added by getModelFromHomology

13. aldehyde dehydrogenase (2-methylbutanol, NAD) (y000167), EC 1.1.1.1
   2-methylbutanal + H+ + NADH -> 2-methylbutanol + NAD  (mitochondrion)
   Genes: YALI0A15147g or YALI0A16379g or YALI0D25630g or YALI0E07766g or YALI0E17787g
   Evidence: PMID 12499363
   Note: Reaction included due to orthology with S. cerevisiae gene, added by getModelFromHomology

14. aldehyde dehydrogenase (2-phenylethanol, NAD) (y000169), EC 1.1.1.-, 1.1.1.1, 1.1.1.284
   H+ + NADH + phenylacetaldehyde -> 2-phenylethanol + NAD  (cytoplasm)
   Genes: YALI0A15147g or YALI0A16379g or YALI0D25630g or YALI0E07766g or YALI0E17787g or YALI0F09603g
   Evidence: PMID 12702265
   KEGG R02611
   Note: Reaction included due to orthology with S. cerevisiae gene, added by getModelFromHomology

15. aldehyde dehydrogenase (2-phenylethanol, NAD) (y000170), EC 1.1.1.1
   H+ + NADH + phenylacetaldehyde -> 2-phenylethanol + NAD  (mitochondrion)
   Genes: YALI0A15147g or YALI0A16379g or YALI0D25630g or YALI0E07766g or YALI0E17787g
   Evidence: PMID 12499363
   KEGG R02611
   Note: Reaction included due to orthology with S. cerevisiae gene, added by getModelFromHomology

16. aldehyde dehydrogenase (3-aminopropanal, NAD) (y000172), EC 1.2.1.3
   H2O + NAD + 3-aminopropanal -> beta-alanine + 2 H+ + NADH  (cytoplasm)
   Genes: YALI0C03025g or YALI0D07942g or YALI0E00264g or YALI0F04444g
   Evidence: PMID 12586697
   Note: Reaction included due to bidirectional BLAST with S. cerevisiae gene, added by getModelFromHomology

17. aldehyde dehydrogenase (acetylaldehyde, NAD) (y000174), EC 1.2.1.5
   acetaldehyde + H2O + NAD -> acetate + 2 H+ + NADH  (mitochondrion)
   Genes: YALI0C03025g or YALI0D07942g or YALI0E00264g or YALI0F04444g
   Evidence: PMID 15256563
   KEGG R00710
   Note: Reaction included due to orthology with S. cerevisiae gene, added by getModelFromHomology

18. acetyl-CoA synthetase (y000113), EC 6.2.1.1
   acetate + ATP + CoA -> acetyl-CoA + AMP + diphosphate  (mitochondrion)
   Genes: YALI0F05962g
   KEGG R00235
   Note: Reaction included due to bidirectional BLAST with S. cerevisiae gene, added by getModelFromHomology

19. aldehyde dehydrogenase (acetylaldehyde, NADP) (y000175), EC 1.2.1.5
   acetaldehyde + H2O + NADP(+) -> acetate + 2 H+ + NADPH  (mitochondrion)
   Genes: YALI0C03025g or YALI0D07942g or YALI0E00264g or YALI0F04444g
   Evidence: PMID 15256563
   KEGG R00711
   Note: Reaction included due to orthology with S. cerevisiae gene, added by getModelFromHomology

20. aldehyde dehydrogenase (indole-3-acetaldehyde, NAD) (y000176), EC 1.2.1.5
   H2O + indol-3-ylacetaldehyde + NAD -> 2 H+ + indole-3-acetate + NADH  (mitochondrion)
   Genes: YALI0C03025g or YALI0D07942g or YALI0E00264g or YALI0F04444g
   KEGG R02678
   Note: Reaction included due to orthology with S. cerevisiae gene, added by getModelFromHomology

21. aldehyde dehydrogenase (indole-3-acetaldehyde, NADP) (y000178), EC 1.2.1.5
   H2O + indol-3-ylacetaldehyde + NADP(+) -> 2 H+ + indole-3-acetate + NADPH  (mitochondrion)
   Genes: YALI0C03025g or YALI0D07942g or YALI0E00264g or YALI0F04444g
   Evidence: PMID 9675847
   Note: Reaction included due to orthology with S. cerevisiae gene, added by getModelFromHomology

22. aldehyde dehydrogenase (isoamyl alcohol, NAD) (y000180), EC 1.1.1.1
   3-methylbutanal + H+ + NADH -> isoamylol + NAD  (mitochondrion)
   Genes: YALI0A15147g or YALI0A16379g or YALI0D25630g or YALI0E07766g or YALI0E17787g
   Evidence: PMID 12499363
   KEGG R05685
   Note: Reaction included due to orthology with S. cerevisiae gene, added by getModelFromHomology

23. aldehyde dehydrogenase (isobutyl alcohol, NAD) (y000183), EC 1.1.1.1
   H+ + isobutyraldehyde + NADH -> isobutanol + NAD  (mitochondrion)
   Genes: YALI0A15147g or YALI0A16379g or YALI0D25630g or YALI0E07766g or YALI0E17787g
   Evidence: PMID 12499363
   Note: Reaction included due to orthology with S. cerevisiae gene, added by getModelFromHomology

24. aldehyde dehydrogenase (phenylacetaldehyde, NAD) (y000185), EC 1.2.1.3
   H2O + NAD + phenylacetaldehyde -> 2 H+ + NADH + phenylacetic acid  (cytoplasm)
   Genes: YALI0C03025g or YALI0D07942g or YALI0E00264g or YALI0F04444g
   Evidence: PMID 8801420
   KEGG R02536
   Note: Reaction included due to bidirectional BLAST with S. cerevisiae gene, added by getModelFromHomology

25. aldehyde dehydrogenase (tryptophol, NAD) (y000187), EC 1.1.1.1
   H+ + indol-3-ylacetaldehyde + NADH -> NAD + tryptophol  (mitochondrion)
   Genes: YALI0A15147g or YALI0A16379g or YALI0D25630g or YALI0E07766g or YALI0E17787g
   Evidence: PMID 12499363
   KEGG R02679
   Note: Reaction included due to orthology with S. cerevisiae gene, added by getModelFromHomology

26. Aminobutyraldehyde dehydrogenase (y000201), EC 1.2.1.5
   4-aminobutanal + H2O + NAD -> gamma-aminobutyrate + 2 H+ + NADH  (mitochondrion)
   Genes: YALI0C03025g or YALI0D07942g or YALI0E00264g or YALI0F04444g
   KEGG R02549

27. D-fructose 1-phosphate D-glyceraldehyde-3-phosphate-lyase (y000322), EC 4.1.2.13
   D-fructose 1-phosphate <-> D-glyceraldehyde + dihydroxyacetone phosphate  (cytoplasm)
   Genes: YALI0E26004g
   KEGG R02568
   Note: Reaction included due to orthology and bidirectional BLAST with S. cerevisiae gene, added by getModelFromHomology

28. fructose-bisphosphate aldolase (y000450), EC 4.1.2.13
   D-fructose 1,6-bisphosphate <-> dihydroxyacetone phosphate + glyceraldehyde 3-phosphate  (cytoplasm)
   Genes: YALI0E26004g
   Evidence: PMID 8435847
   Note: Reaction included due to orthology and bidirectional BLAST with S. cerevisiae gene, added by getModelFromHomology

29. sedoheptulose 1,7-bisphosphate D-glyceraldehyde-3-phosphate-lyase (y000990), EC 4.1.2.13
   sedoheptulose 1,7-bisphosphate <-> D-erythrose 4-phosphate + dihydroxyacetone phosphate  (cytoplasm)
   Genes: YALI0E26004g
   KEGG R01829
   Note: Reaction included due to orthology and bidirectional BLAST with S. cerevisiae gene, added by getModelFromHomology

30. triose-phosphate isomerase (y001054), EC 5.3.1.1
   dihydroxyacetone phosphate <-> glyceraldehyde 3-phosphate  (cytoplasm)
   Genes: YALI0F05214g
   Evidence: PMID 6759603
   Note: Reaction included due to orthology and bidirectional BLAST with S. cerevisiae gene, added by getModelFromHomology

31. glyceraldehyde-3-phosphate dehydrogenase (y000486), EC 1.2.1.12
   glyceraldehyde 3-phosphate + NAD + phosphate <-> 1,3-bisphospho-D-glycerate + H+ + NADH  (cytoplasm)
   Genes: YALI0C06369g
   Evidence: PMID 3905788
   Note: Reaction included due to orthology and bidirectional BLAST with S. cerevisiae gene, added by getModelFromHomology

32. diphosphoglyceromutase (y000356), EC 5.4.2.11
   1,3-bisphospho-D-glycerate <-> 2,3-bisphospho-D-glyceric acid + H+  (cytoplasm)
   Genes: YALI0B02728g
   Evidence: PMID 6313356
   KEGG R01662
   Note: Reaction included due to orthology and bidirectional BLAST with S. cerevisiae gene, added by getModelFromHomology

33. phosphoglycerate kinase (y000892), EC 2.7.2.3
   1,3-bisphospho-D-glycerate + ADP <-> 3-phosphoglycerate + ATP  (cytoplasm)
   Genes: YALI0D12400g
   Evidence: PMID 6347186
   KEGG R01512
   Note: Reaction included due to bidirectional BLAST with S. cerevisiae gene, added by getModelFromHomology

34. phosphoglycerate mutase (y000893), EC 5.4.2.11
   3-phosphoglycerate <-> 2-phospho-D-glyceric acid  (cytoplasm)
   Genes: YALI0B02728g
   Evidence: PMID 3033435
   KEGG R01518
   Note: Reaction included due to orthology and bidirectional BLAST with S. cerevisiae gene, added by getModelFromHomology

35. enolase (y000366), EC 4.2.1.11
   2-phospho-D-glyceric acid <-> H2O + phosphoenolpyruvate  (cytoplasm)
   Genes: YALI0F16819g
   Evidence: PMID 7520111
   KEGG R00658
   Note: Reaction included due to orthology and bidirectional BLAST with S. cerevisiae gene, added by getModelFromHomology

36. pyruvate kinase (y000962), EC 2.7.1.40
   ADP + H+ + phosphoenolpyruvate -> ATP + pyruvate  (cytoplasm)
   Genes: YALI0F09185g
   Evidence: PMID 6185493
   KEGG R00200
   Note: Reaction included due to orthology and bidirectional BLAST with S. cerevisiae gene, added by getModelFromHomology

37. pyruvate decarboxylase (y000959), EC 4.1.1.-, 4.1.1.1, 4.1.1.43, 4.1.1.74
   H+ + pyruvate -> acetaldehyde + CO2  (cytoplasm)
   Genes: YALI0D06930g or YALI0D10131g
   KEGG R00224

38. acetaldehyde condensation (y000095), EC 4.1.1.-, 4.1.1.1, 4.1.1.43, 4.1.1.74
   2 acetaldehyde -> (R)-acetoin  (cytoplasm)
   Genes: YALI0D06930g or YALI0D10131g
   Evidence: PMID 12902239

39. pyruvate decarboxylase (acetoin-forming) (y000960), EC 4.1.1.-, 4.1.1.1, 4.1.1.43, 4.1.1.74
   acetaldehyde + H+ + pyruvate -> (R)-acetoin + CO2  (cytoplasm)
   Genes: YALI0D06930g or YALI0D10131g
   Evidence: PMID 12902239

40. alcohol dehydrogenase, (acetaldehyde to ethanol) (y002115), EC 1.1.1.1
   acetaldehyde + H+ + NADH -> ethanol + NAD  (cytoplasm)
   Genes: YALI0A15147g or YALI0A16379g or YALI0D25630g or YALI0E07766g or YALI0E17787g
   Evidence: PMID 12499363
   KEGG R00754

41. alcohol dehydrogenase (ethanol to acetaldehyde) (y000163), EC 1.1.1.1
   ethanol + NAD -> acetaldehyde + H+ + NADH  (cytoplasm)
   Genes: YALI0A15147g or YALI0A16379g or YALI0D25630g or YALI0E07766g or YALI0E17787g
   Evidence: PMID 12702265
   KEGG R00754
   Note: Reaction included due to orthology with S. cerevisiae gene, added by getModelFromHomology

42. acetaldehyde dehydrogenase (y002116), EC 1.2.1.3
   acetaldehyde + H2O + NAD -> acetate + H+ + NADH  (cytoplasm)
   Genes: YALI0C03025g or YALI0D07942g or YALI0E00264g or YALI0F04444g
   KEGG R00711
   Note: Reaction included due to bidirectional BLAST with S. cerevisiae gene, added by getModelFromHomology

43. formaldehyde dehydrogenase (y000443), EC 1.1.1.-, 1.1.1.1, 1.1.1.284
   formaldehyde + glutathione + NAD -> H+ + NADH + S-formylglutathione  (cytoplasm)
   Genes: YALI0F09603g
   Note: Reaction included due to orthology and bidirectional BLAST with S. cerevisiae gene, added by getModelFromHomology

44. glycine cleavage system (y000501), EC 1.4.4.2, 1.8.1.4, 2.1.2.10
   L-glycine + NAD + THF -> 5,10-methylenetetrahydrofolate + ammonium + CO2 + NADH  (mitochondrion)
   Genes: YALI0E00242g and YALI0F02849g and YALI0D20768g and YALI0A09856g
   Note: Reaction included due to orthology and bidirectional BLAST with S. cerevisiae gene, added by getModelFromHomology, manual curated grRules

45. hexokinase (D-fructose:ATP) (y000533), EC 2.7.1.1
   ATP + D-fructose -> ADP + D-fructose 6-phosphate + H+  (cytoplasm)
   Genes: YALI0B22308g
   KEGG R00760
   Note: Reaction included due to bidirectional BLAST with S. cerevisiae gene, added by getModelFromHomology

46. glucose-6-phosphate isomerase (y000467), EC 5.3.1.9
   D-glucose 6-phosphate <-> D-fructose 6-phosphate  (cytoplasm)
   Genes: YALI0F07711g
   Evidence: PMID 8435847
   KEGG R00771
   Note: Reaction included due to orthology and bidirectional BLAST with S. cerevisiae gene, added by getModelFromHomology

47. phosphofructokinase (y000886), EC 2.7.1.11
   ATP + D-fructose 6-phosphate -> ADP + D-fructose 1,6-bisphosphate + H+  (cytoplasm)
   Genes: YALI0D16357g and YALI0D16357g
   Evidence: PMID 3007939
   KEGG R00756
   Note: Reaction included due to bidirectional BLAST with S. cerevisiae gene, added by getModelFromHomology

48. fructose-bisphosphatase (y000449), EC 3.1.3.11
   D-fructose 1,6-bisphosphate + H2O -> D-fructose 6-phosphate + phosphate  (cytoplasm)
   Genes: YALI0A15972g
   KEGG R00762
   Note: Reaction included due to orthology and bidirectional BLAST with S. cerevisiae gene, added by getModelFromHomology

49. hexokinase (D-glucose:ATP) (y000534), EC 2.7.1.1, 2.7.1.2
   ATP + D-glucose -> ADP + D-glucose 6-phosphate + H+  (cytoplasm)
   Genes: YALI0B22308g or YALI0E15488g
   Evidence: PMID 6394965
   KEGG R00299
   Note: Reaction included due to bidirectional BLAST with S. cerevisiae gene, added by getModelFromHomology

50. phosphoglucomutase (y000888), EC 5.4.2.2
   D-glucose 6-phosphate <-> D-glucose 1-phosphate  (cytoplasm)
   Genes: YALI0E02090g
   Evidence: PMID 18042468, 8119301
   KEGG R08639
   Note: Reaction included due to orthology and bidirectional BLAST with S. cerevisiae gene, added by getModelFromHomology

51. hexokinase (D-mannose:ATP) (y000535), EC 2.7.1.1
   ATP + D-mannose -> ADP + D-mannose 6-phosphate + H+  (cytoplasm)
   Genes: YALI0B22308g
   KEGG R01326
   Note: Reaction included due to bidirectional BLAST with S. cerevisiae gene, added by getModelFromHomology

52. indole-3-pyruvate decarboxylase (y000567), EC 4.1.1.-, 4.1.1.1, 4.1.1.43, 4.1.1.74
   H+ + indole-3-pyruvate -> CO2 + indol-3-ylacetaldehyde  (cytoplasm)
   Genes: YALI0D06930g or YALI0D10131g
   Evidence: PMID 12902239
   KEGG R01974

53. aldehyde dehydrogenase (tryptophol, NAD) (y000186), EC 1.1.1.-, 1.1.1.1, 1.1.1.284
   H+ + indol-3-ylacetaldehyde + NADH -> NAD + tryptophol  (cytoplasm)
   Genes: YALI0A15147g or YALI0A16379g or YALI0D25630g or YALI0E07766g or YALI0E17787g or YALI0F09603g
   Evidence: PMID 12702265
   KEGG R02679
   Note: Reaction included due to orthology with S. cerevisiae gene, added by getModelFromHomology

54. phosphoenolpyruvate carboxykinase (y000884), EC 4.1.1.49
   ATP + oxaloacetate -> ADP + CO2 + phosphoenolpyruvate  (cytoplasm)
   Genes: YALI0C16995g
   KEGG R00341
   Note: Reaction included due to orthology and bidirectional BLAST with S. cerevisiae gene, added by getModelFromHomology

55. phosphopentomutase (y000907), EC 5.4.2.2, 5.4.2.7
   alpha-D-ribose 1-phosphate <-> ribose-5-phosphate  (cytoplasm)
   Genes: YALI0E02090g or YALI0E02244g
   Note: Reaction included due to orthology and bidirectional BLAST with S. cerevisiae gene, added by getModelFromHomology

56. pyruvate dehydrogenase (y000961), EC 1.2.4.1, 1.8.1.4, 2.3.1.12
   CoA + NAD + pyruvate -> acetyl-CoA + CO2 + NADH  (mitochondrion)
   Genes: YALI0E27005g and YALI0F20702g and YALI0D20768g and YALI0B09845g and YALI0D23683g
   Evidence: PMID 8433986
   KEGG R00209
   Note: Reaction included due to orthology and bidirectional BLAST with S. cerevisiae gene, added by getModelFromHomology, manual curated grRules

57. tetrahydrofolate aminomethyltransferase (y001030), EC 1.4.4.2, 1.8.1.4, 2.1.2.10
   5,10-methenyl-THF + H2O -> 5-formyltetrahydrofolic acid + H+  (mitochondrion)
   Genes: YALI0E00242g and YALI0F02849g and YALI0D20768g and YALI0A09856g
   Note: Reaction included due to orthology and bidirectional BLAST with S. cerevisiae gene, added by getModelFromHomology, manual curated grRules

58. UDPglucose 4-epimerase (y001070), EC 5.1.3.2, 5.1.3.3
   UDP-D-glucose <-> UDP-D-galactose  (cytoplasm)
   Genes: YALI0E26829g
   Note: Reaction included due to orthology and bidirectional BLAST with S. cerevisiae gene, added by getModelFromHomology

59. glycine-cleavage complex (lipoamide) (y000504), EC 1.4.4.2, 1.8.1.4, 2.1.2.10
   H+ + L-glycine + lipoamide -> CO2 + S(8)-aminomethyldihydrolipoamide  (mitochondrion)
   Genes: YALI0E00242g and YALI0F02849g and YALI0D20768g and YALI0A09856g
   Note: Reaction included due to orthology and bidirectional BLAST with S. cerevisiae gene, added by getModelFromHomology, manual curated grRules

60. glycine-cleavage system (lipoamide) (y000509), EC 1.4.4.2, 1.8.1.4, 2.1.2.10
   S(8)-aminomethyldihydrolipoamide + THF -> 5,10-methylenetetrahydrofolate + ammonium + dihydrolipoamide  (mitochondrion)
   Genes: YALI0E00242g and YALI0F02849g and YALI0D20768g and YALI0A09856g
   Note: Reaction included due to orthology and bidirectional BLAST with S. cerevisiae gene, added by getModelFromHomology, manual curated grRules

61. glycine-cleavage complex (lipoamide) (y000505), EC 1.2.4.2, 1.4.4.2, 1.8.1.4, 2.1.2.10, 2.3.1.61
   dihydrolipoamide + NAD -> H+ + lipoamide + NADH  (mitochondrion)
   Genes: YALI0E00242g and YALI0F02849g and YALI0D20768g and YALI0A09856g
   KEGG R01698
   Note: Reaction included due to orthology and bidirectional BLAST with S. cerevisiae gene, added by getModelFromHomology, manual curated grRules

62. oxoglutarate dehydrogenase (lipoamide) (y000832), EC 1.2.4.2, 1.8.1.4, 2.3.1.61
   2-oxoglutarate + H+ + lipoamide -> CO2 + S(8)-succinyldihydrolipoamide  (mitochondrion)
   Genes: YALI0E16929g and YALI0D20768g and YALI0E33517g
   Evidence: PMID 10224250
   Note: Reaction included due to bidirectional BLAST with S. cerevisiae gene, added by getModelFromHomology

63. oxoglutarate dehydrogenase (dihydrolipoamide S-succinyltransferase) (y000831), EC 1.2.4.2, 1.8.1.4, 2.3.1.61
   CoA + S(8)-succinyldihydrolipoamide -> dihydrolipoamide + succinyl-CoA  (mitochondrion)
   Genes: YALI0E16929g and YALI0D20768g and YALI0E33517g
   Evidence: PMID 2178788
   Note: Reaction included due to bidirectional BLAST with S. cerevisiae gene, added by getModelFromHomology

64. glycine-cleavage complex (lipoylprotein) (y000506), EC 1.4.4.2, 1.8.1.4, 2.1.2.10
   H+ + L-glycine + lipoylprotein -> CO2 + S(8)-aminomethyldihydrolipoylprotein  (mitochondrion)
   Genes: YALI0E00242g and YALI0F02849g and YALI0D20768g and YALI0A09856g
   KEGG R03425
   Note: Reaction included due to orthology and bidirectional BLAST with S. cerevisiae gene, added by getModelFromHomology, manual curated grRules

65. glycine-cleavage complex (lipoylprotein) (y000507), EC 1.4.4.2, 1.8.1.4, 2.1.2.10
   S(8)-aminomethyldihydrolipoylprotein + THF -> 5,10-methylenetetrahydrofolate + ammonium + dihydrolipoylprotein  (mitochondrion)
   Genes: YALI0E00242g and YALI0F02849g and YALI0D20768g and YALI0A09856g
   Note: Reaction included due to orthology and bidirectional BLAST with S. cerevisiae gene, added by getModelFromHomology, manual curated grRules

66. glycine-cleavage complex (lipoylprotein) (y000508), EC 1.4.4.2, 1.8.1.4, 2.1.2.10
   dihydrolipoylprotein + NAD -> H+ + lipoylprotein + NADH  (mitochondrion)
   Genes: YALI0E00242g and YALI0F02849g and YALI0D20768g and YALI0A09856g
   KEGG R03815
   Note: Reaction included due to orthology and bidirectional BLAST with S. cerevisiae gene, added by getModelFromHomology, manual curated grRules

67. phosphofructokinase (s7p) (y000887), EC 2.7.1.11
   ATP + sedoheptulose 7-phosphate -> ADP + H+ + sedoheptulose 1,7-bisphosphate  (cytoplasm)
   Genes: YALI0D16357g and YALI0D16357g
   KEGG R01843
   Note: Reaction included due to bidirectional BLAST with S. cerevisiae gene, added by getModelFromHomology

68. sedoheptulose bisphosphatase (y002126), EC 3.1.3.37
   sedoheptulose 1,7-bisphosphate -> phosphate + sedoheptulose 7-phosphate  (cytoplasm)
   Genes: YALI0D09229g
   Evidence: PMID 21663798, 22672422
   KEGG R01845
   Note: Reaction included due to orthology and bidirectional BLAST with S. cerevisiae gene, added by getModelFromHomology

Genes: YALI0D06930g, YALI0D10131g, YALI0F05962g, YALI0A15147g, YALI0A16379g, YALI0D25630g, YALI0E07766g, YALI0E17787g, YALI0F09603g, YALI0A15906g, YALI0B07117g, YALI0B21780g, YALI0C09119g, YALI0C13508g, YALI0D04092g, YALI0E18348g, YALI0F06974g, YALI0F18590g, YALI0C03025g, YALI0D07942g, YALI0E00264g, YALI0F04444g, YALI0E26004g, YALI0B02728g, YALI0F16819g, YALI0A15972g, YALI0F07711g, YALI0C06369g, YALI0E00242g, YALI0F02849g, YALI0D20768g, YALI0A09856g, YALI0B22308g, YALI0E15488g, YALI0E16929g, YALI0E33517g, YALI0C16995g, YALI0D16357g, YALI0E02090g, YALI0D12400g, YALI0E02244g, YALI0E27005g, YALI0F20702g, YALI0B09845g, YALI0D23683g, YALI0F09185g, YALI0F05214g, YALI0E26829g, YALI0D09229g